Nitrogen cycle - Pseudomonas amygdali
KEGG pathway pamg01310
Organism: Pseudomonas amygdali (Prokaryotes > Bacteria > other Gammaproteobacteria > Pseudomonas)
Projected from a reference pathway through KEGG orthologs, so not all of it need apply to this organism.
Class: Pathway map

This map is essentially the same as map00910 Nitrogen metabolism, but an emphasis here is how chemical compounds are transformed as a biogeochemical cycle and how different microorganisms are involved in specific transformation processes represented by KEGG module M numbers. They include: nitrogen fixation of converting atmospheric nitrogen to ammonia by diazotrophs, such as Rhizobium and Klebsiella, nitrification or oxidation of ammonia to nitrite and nitrate by denitrifying bacteria, such as Nitrosospira, denitrification or reduction of nitrate ultimately to molecular nitrogen by denitrifying bacteria, such as Pseudomonas, dissimilatory nitrate reduction from nitrate to ammonia by many bacteria including Enterobacteria, and annamox or anaerobic ammonium oxidation for conversion of nitrite and ammonium ion directly to molecular nitrogen by certain Planctomycetota. In the nitrogen cycle, eukaryotes are involved only in the energy-consuming assimilatory nitrate reduction. More details of organism groups responsible for each transformation step can be viewed from Taxonomy mapping.

Reactions
  Nitrite => Ammonia. Ammonia + 3 NAD+ + 2 H2O <=> Nitrite + 3 NADH + 3 H+ (R00787, EC 1.7.1.15). Catalysed by nitrite reductase (NADH) large subunit: BKM19_013150, BKM19_018200; nitrite reductase (NADH) small subunit: nirD (BKM19_018205).
